One subsystem of B_producta (DriesClose/Validation-PaRMMoSaHN), a genome-scale metabolic model of an organism or community that the file does not name: 3 reactions and 2 genes.

reaction | equation | compartment | EC | gene rule | PMID
5-aminolevulinate hydro-lyase (adding 5-aminolevulinate and cyclizing; porphobilinogen-forming) | 2 5-Aminolevulinate → 2 H2O + H+ + Porphobilinogen | cytosol | 4.2.1.24 | OCPOBL_05745 | -
porphobilinogen:(4-[2-carboxyethyl]-3-[carboxymethyl]pyrrol-2-yl)methyltransferase (hydrolysing) | H2O + 4 Porphobilinogen → 4 NH3 + Hydroxymethylbilane | cytosol | 2.5.1.61, 4.3.1.8 | OCPOBL_05740 | -
Hydroxymethylbilane hydro-lyase(cyclizing) | Hydroxymethylbilane ⇌ H2O + UroporphyrinogenIII | cytosol | 4.2.1.75 | OCPOBL_05740 | -

Genes: OCPOBL_05745, OCPOBL_05740

Subsystem: tetrapyrrole biosynthesis II (from glycine)